One subsystem of Oxford Tomato Core Model (nadinetoepfer/mmon-gcm), a genome-scale metabolic model of an organism or community that the file does not name: 18 reactions.

1. F16ALDOLASE-RXN:Fructose-bisphosphate aldolase, EC 4.1.2.13
   FRUCTOSE-16-DIPHOSPHATE <-> Glyceraldehyde3-phosphate + DIHYDROXY-ACETONE-PHOSPHATE  (plastid)

2. TRIOSEPISOMERIZATION-RXN:Triosephosphate isomerase, EC 5.3.1.1
   Glyceraldehyde3-phosphate <-> DIHYDROXY-ACETONE-PHOSPHATE  (plastid)

3. SEDOBISALDOL-RXN:NIL
   DIHYDROXY-ACETONE-PHOSPHATE + ERYTHROSE-4P -> D-SEDOHEPTULOSE-1-7-P2  (plastid)

4. SEDOHEPTULOSE-BISPHOSPHATASE-RXN:Sedoheptulose-bisphosphatase, EC 3.1.3.37
   D-SEDOHEPTULOSE-1-7-P2 + H2O -> Pi + D-SEDOHEPTULOSE-7-P  (plastid)

5. 1TRANSKETO-RXN:Transketolase, EC 2.2.1.1
   Glyceraldehyde3-phosphate + D-SEDOHEPTULOSE-7-P <-> XYLULOSE-5-PHOSPHATE + RIBOSE_5P  (plastid)

6. RIB5PISOM-RXN:Ribose 5-phosphate epimerase, EC 5.3.1.6
   RIBOSE_5P <-> RIBULOSE-5P  (plastid)

7. RIBULP3EPIM-RXN:ribulose phosphate 3-epimerase, EC 5.1.3.1
   RIBULOSE-5P <-> XYLULOSE-5-PHOSPHATE  (plastid)

8. 2TRANSKETO-RXN:Transketolase, EC 2.2.1.1
   XYLULOSE-5-PHOSPHATE + ERYTHROSE-4P <-> Glyceraldehyde3-phosphate + FRUCTOSE-6P  (plastid)

9. PHOSPHORIBULOKINASE-RXN:Phosphoribulokinase, EC 2.7.1.19
   0.1 aATP + 0.9 ATP + RIBULOSE-5P -> 0.8 ADP + 0.9 H+ + D-RIBULOSE-15-P2 + 0.2 aADP  (plastid)

10. RIBULOSE-BISPHOSPHATE-CARBOXYLASE-RXN:Ribulose-bisphosphate carboxylase, EC 4.1.1.39
   CARBON-DIOXIDE + H2O + D-RIBULOSE-15-P2 -> 2 H+ + 2 3-Phosphoglycerate  (plastid)

11. PHOSGLYPHOS-RXN:Phosphoglycerate kinase, EC 2.7.2.3
   0.9 ATP + 0.1 aATP + 3-Phosphoglycerate + 0.1 H+ <-> 0.8 ADP + 0.2 aADP + 1,3-Bisphospho-D-glycerate  (plastid)

12. 1.2.1.13-RXN:Glyceraldehyde-3-phosphate dehydrogenase (NADP+) (phosphorylating)
   1,3-Bisphospho-D-glycerate + NADPH + H+ -> Glyceraldehyde3-phosphate + NADP + Pi  (plastid)

13. F16ALDOLASE-RXN:Fructose-bisphosphate aldolase, EC 4.1.2.13
   FRUCTOSE-16-DIPHOSPHATE <-> Glyceraldehyde3-phosphate + DIHYDROXY-ACETONE-PHOSPHATE  (cytoplasm)

14. TRIOSEPISOMERIZATION-RXN:Triosephosphate isomerase, EC 5.3.1.1
   Glyceraldehyde3-phosphate <-> DIHYDROXY-ACETONE-PHOSPHATE  (cytoplasm)

15. RIBULP3EPIM-RXN:ribulose phosphate 3-epimerase, EC 5.1.3.1
   RIBULOSE-5P <-> XYLULOSE-5-PHOSPHATE  (cytoplasm)

16. F16BDEPHOS-RXN:Fructose-bisphosphatase, EC 3.1.3.11
   0.3 H+ + H2O + FRUCTOSE-16-DIPHOSPHATE -> FRUCTOSE-6P + 0.7 Pi + 0.3 aPi  (cytoplasm)

17. F16BDEPHOS-RXN:Fructose-bisphosphatase, EC 3.1.3.11
   H2O + FRUCTOSE-16-DIPHOSPHATE -> Pi + FRUCTOSE-6P  (plastid)

18. PHOSGLYPHOS-RXN:Phosphoglycerate kinase, EC 2.7.2.3
   0.35 aATP + 0.15 H+ + 3-Phosphoglycerate + 0.65 ATP <-> 0.5 ADP + 0.5 aADP + 1,3-Bisphospho-D-glycerate  (cytoplasm)

Subsystem: Calvin-Benson-Bassham cycle